Lactobacillus jensenii 269-3 (Tjmoutinho/Lactobacillus): Arginine and proline metabolism
Organism: Lactobacillus jensenii
8 reactions and 7 genes.
The model file names no subsystems; reactions are grouped by the subsystem or pathway that their identifiers have in BiGG, VMH, KEGG or MetaCyc, so a group may be only a fragment of its pathway.

- H2O + H+ + Creatinine <-> NH3 + N-Methylhydantoin in the cytosol. Creatinine iminohydrolase (EC 3.5.4.1, 3.5.4.21), encoded by 596325_._3_._peg_._1380.
- Ornithine + H+ -> CO2 + Putrescine in the cytosol. L-ornithine carboxy-lyase (putrescine-forming) (EC 4.1.1.17), encoded by 596325_._3_._peg_._1015.
- NH3 + 2,5-Dioxopentanoate -> H2O + H+ + 1-Pyrroline-4-hydroxy-2-carboxylate in the cytosol. 1-Pyrroline-4-hydroxy-2-carboxylate aminohydrolase (decyclizing) (EC 3.5.4.22), encoded by 596325_._3_._peg_._1378.
- L-Glutamate5-semialdehyde -> H2O + H+ + 1-Pyrroline-5-carboxylate in the cytosol. L-glutamate 5-semialdehyde dehydratase (spontaneous), no gene assigned.
- H2O + L-Arginine -> NH3 + Citrulline in the cytosol. L-Arginine iminohydrolase (EC 3.5.3.6), encoded by 596325_._3_._peg_._1239 or 596325_._3_._peg_._1239.
- Ornithine <-> NH3 + L-Proline in the cytosol. L-ornithine ammonia-lyase (cyclizing; L-proline-forming) (EC 4.3.1.12), encoded by 596325_._3_._peg_._1093.
- 2 H2O + 2 H+ + N2-Succinyl-L-arginine -> CO2 + 2 NH3 + N2-Succinyl-L-ornithine in the cytosol. N2-succinyl-L-arginine iminohydrolase (decarboxylating) (EC 2.6.1.69, 3.5.3.23), encoded by 596325_._3_._peg_._1239.
- Ornithine + Carbamoylphosphate -> Phosphate + H+ + Citrulline in the cytosol. Carbamoyl-phosphate:L-ornithine carbamoyltransferase (EC 2.1.3.3), encoded by 596325_._3_._peg_._1095 or 596325_._3_._peg_._1237.

Genes: 596325_._3_._peg_._1380, 596325_._3_._peg_._1015, 596325_._3_._peg_._1378, 596325_._3_._peg_._1239, 596325_._3_._peg_._1093, 596325_._3_._peg_._1095, 596325_._3_._peg_._1237